Cardiolipin Biosynthesis CL(11:0/11:0/18:2(9Z,11Z)/i-20:0) (PW184327)

Organism: Homo sapiens
Category: Metabolic

Description
Cardiolipin (CL) is an important component of the inner mitochondrial membrane where it constitutes about 20% of the total lipid composition. It is essential for the optimal function of numerous enzymes that are involved in mitochondrial energy metabolism (Wikipedia). Cardiolipin biosynthesis occurs mainly in the mitochondria, but there also exists an alternative synthesis route for CDP-diacylglycerol that takes place in the endoplasmic reticulum. This second route may supplement this pathway. All membrane-localized enzymes are coloured dark green in the image. First, dihydroxyacetone phosphate (or glycerone phosphate) from glycolysis is used by the cytosolic enzyme glycerol-3-phosphate dehydrogenase [NAD(+)] to synthesize sn-glycerol 3-phosphate. Second, the mitochondrial outer membrane enzyme glycerol-3-phosphate acyltransferase esterifies an acyl-group to the sn-1 position of sn-glycerol 3-phosphate to form 1-acyl-sn-glycerol 3-phosphate (lysophosphatidic acid or LPA). Third, the enzyme 1-acyl-sn-glycerol-3-phosphate acyltransferase converts LPA into phosphatidic acid (PA or 1,2-diacyl-sn-glycerol 3-phosphate) by esterifying an acyl-group to the sn-2 position of the glycerol backbone. PA is then transferred to the inner mitochondrial membrane to continue cardiolipin synthesis. Fourth, magnesium-dependent phosphatidate cytidylyltransferase catalyzes the conversion of PA into CDP-diacylglycerol. Fifth, CDP-diacylglycerol--glycerol-3-phosphate 3-phosphatidyltransferase synthesizes phosphatidylglycerophosphate (PGP). Sixth, phosphatidylglycerophosphatase and protein-tyrosine phosphatase dephosphorylates PGP to form phosphatidylglycerol (PG). Last, cardiolipin synthase catalyzes the synthesis of cardiolipin by transferring a phosphatidyl group from a second CDP-diacylglycerol to PG. It requires a divalent metal cation cofactor.

Reactions among these elements
1. Dihydroxyacetone phosphate + NADH => Glycerol 3-phosphate + NAD; enzyme: Glycerol-3-phosphate dehydrogenase [NAD(+)], cytoplasmic (GPD1)

Proteins
Glycerol-3-phosphate dehydrogenase [NAD(+)], cytoplasmic (GPD1, P21695); 1-Acyl-sn-glycerol-3-phosphate acyltransferase epsilon (AGPAT5, Q9NUQ2); Phosphatidate cytidylyltransferase 2 (CDS2, O95674); CDP-diacylglycerol--glycerol-3-phosphate 3-phosphatidyltransferase, mitochondrial (PGS1, Q32NB8); Phosphatidylglycerophosphatase and protein-tyrosine phosphatase 1 (PTPMT1, Q8WUK0); Cardiolipin synthase (CRLS1, Q9UJA2); Glycerol-3-phosphate acyltransferase

Genes in the diagram
GPAM

Metabolites
CDP-DG(18:2(9Z,11Z)/i-20:0); Coenzyme A; Cytidine monophosphate; Cytidine triphosphate; Dihydroxyacetone phosphate; Glycerol 3-phosphate; Hydrogen Ion; NAD; NADH; PG(16:0/16:0); Phosphate; Pyrophosphate; Undecanoyl-CoA; Water

References
PMID 16678169, PMID 21173190, PMID 22409430, PMID 18238778, PMID 16460752